One subsystem of Enterobacter-Hormaechei (paromita98/RECONSTRUCTION-OF-GENOME-SCALE-METABOLIC-MODEL), a genome-scale metabolic model of Enterobacter hormaechei: 21 reactions and 6 genes.

reaction | equation | compartment | EC | gene rule | PMID
ATP:2'-deoxy-5-hydroxymethylcytidine-5'-diphosphate phosphotransferase | ATP + 2'-Deoxy-5-hydroxymethylcytidine-5'-diphosphate <-> ADP + 2'-Deoxy-5-hydroxymethylcytidine-5'-triphosphate | cytosol | 2.7.4.6 | NZ_CP035385_1_3458865_3458437 | -
ATP:UDP phosphotransferase | ATP + UDP <-> ADP + UTP | cytosol | 2.7.4.6 | NZ_CP035385_1_3458865_3458437 | -
Anaerobic Uridine desoxribonucleotide-triphosphate reductase | H+ + Formate + UTP -> H2O + CO2 + dUTP | cytosol | 1.1.98.6 | NZ_CP035385_1_502678_500573 | -
ATP:dUDP phosphotransferase | ATP + dUDP <-> ADP + dUTP | cytosol | 2.7.4.6 | NZ_CP035385_1_3458865_3458437 | -
ATP:GDP phosphotransferase | ATP + GDP <-> ADP + GTP | cytosol | 2.7.4.6 | NZ_CP035385_1_3458865_3458437 | -
ATP:nucleoside-diphosphate phosphotransferase | ATP + NDP <-> ADP + NTP | cytosol | 2.7.4.6 | NZ_CP035385_1_3458865_3458437 | -
ATP:CDP phosphotransferase | ATP + CDP <-> ADP + CTP | cytosol | 2.7.4.6 | NZ_CP035385_1_3458865_3458437 | -
Anaerobic Cytosine desoxribonucleotide-triphosphate reductase | H+ + Formate + CTP -> H2O + CO2 + dCTP | cytosol | 1.1.98.6 | NZ_CP035385_1_502678_500573 | -
ATP:dCDP phosphotransferase | ATP + dCDP <-> ADP + dCTP | cytosol | 2.7.4.6 | NZ_CP035385_1_3458865_3458437 | -
ATP:IDP phosphotransferase | ATP + IDP <-> ADP + ITP | cytosol | 2.7.4.6 | NZ_CP035385_1_3458865_3458437 | -
ATP:dTDP phosphotransferase | ATP + dTDP <-> ADP + TTP | cytosol | 2.7.4.6 | NZ_CP035385_1_3458865_3458437 | -
ATP:dIDP phosphotransferase | ATP + dIDP <-> ADP + dITP | cytosol | 2.7.4.6 | NZ_CP035385_1_3458865_3458437 | -
Anaerobic Adenosine desoxribonucleotide-triphosphate reductase | H+ + ATP + Formate -> H2O + CO2 + dATP | cytosol | 1.1.98.6 | NZ_CP035385_1_502678_500573 | -
ATP:dADP phosphotransferase | ATP + dADP <-> ADP + dATP | cytosol | 2.7.4.6 | NZ_CP035385_1_3458865_3458437 | -
Anaerobic Guanine desoxribonucleotide-triphosphate reductase | H+ + Formate + GTP -> H2O + CO2 + dGTP | cytosol | 1.1.98.6 | NZ_CP035385_1_502678_500573 | -
ATP:dGDP phosphotransferase | ATP + dGDP <-> ADP + dGTP | cytosol | 2.7.4.6 | NZ_CP035385_1_3458865_3458437 | -
2'-Deoxyadenosine 5'-diphosphate:oxidized-thioredoxin 2'-oxidoreductase | ADP + trdrd -> H2O + dADP + trdox | cytosol | 1.17.4.1 | (NZ_CP035385_1_3245568_3247850 or NZ_CP035385_1_3621287_3623428) and (NZ_CP035385_1_3247962_3249089 or NZ_CP035385_1_3623441_3624397) | -
2'-Deoxyribonucleoside diphosphate:oxidized-thioredoxin 2'-oxidoreductase | H2O + trdox + 2'-Deoxyribonucleoside diphosphate <-> trdrd + Ribonucleoside diphosphate | cytosol | 1.17.4.1 | (NZ_CP035385_1_3245568_3247850 or NZ_CP035385_1_3621287_3623428) and (NZ_CP035385_1_3247962_3249089 or NZ_CP035385_1_3623441_3624397) | -
2'-Deoxyguanosine 5'-diphosphate:oxidized-thioredoxin 2'-oxidoreductase | GDP + trdrd -> H2O + dGDP + trdox | cytosol | 1.17.4.1 | (NZ_CP035385_1_3245568_3247850 or NZ_CP035385_1_3621287_3623428) and (NZ_CP035385_1_3247962_3249089 or NZ_CP035385_1_3623441_3624397) | -
2'-Deoxyuridine 5'-diphosphate:oxidized-thioredoxin 2'-oxidoreductase | UDP + trdrd -> H2O + dUDP + trdox | cytosol | 1.17.4.1 | (NZ_CP035385_1_3245568_3247850 or NZ_CP035385_1_3621287_3623428) and (NZ_CP035385_1_3247962_3249089 or NZ_CP035385_1_3623441_3624397) | -
2'-Deoxycytidine diphosphate:oxidized-thioredoxin 2'-oxidoreductase | CDP + trdrd -> H2O + dCDP + trdox | cytosol | 1.17.4.1 | (NZ_CP035385_1_3245568_3247850 or NZ_CP035385_1_3621287_3623428) and (NZ_CP035385_1_3247962_3249089 or NZ_CP035385_1_3623441_3624397) | -

Genes: NZ_CP035385_1_3458865_3458437, NZ_CP035385_1_3245568_3247850, NZ_CP035385_1_3621287_3623428, NZ_CP035385_1_3247962_3249089, NZ_CP035385_1_3623441_3624397, NZ_CP035385_1_502678_500573

Subsystem: guanosine deoxyribonucleotides de novo biosynthesis II